Gut microbiome atlas model msp_0182: Nitrogen metabolism
Organism: Firmicutes bacterium CAG:424 (metagenomic species pangenome msp_0182)
6 reactions.
The model file names no subsystems; reactions are grouped by the subsystem or pathway that their identifiers have in BiGG, VMH, KEGG or MetaCyc, so a group may be only a fragment of its pathway.

1. Carbonic acid hydro-lyase, EC 4.2.1.1
   H+ + H2CO3 <-> H2O + CO2  (cytosol)

2. Ammonia:(acceptor) oxidoreductase, EC 1.7.1.10, 1.7.99.1
   NADH + 2 H+ + Hydroxylamine -> H2O + NAD + NH3  (cytosol)

3. ATP:carbamate phosphotransferase, EC 2.7.2.2
   ADP + Carbamoylphosphate -> ATP + H+ + Carbamate  (cytosol)

4. reduced ferredoxin:dinitrogen oxidoreductase (ATP-hydrolysing), EC 1.18.6.1
   16 H2O + 16 ATP + N2 + 8 Reducedferredoxin <-> 16 ADP + 16 Phosphate + 2 NH3 + 6 H+ + 8 Oxidizedferredoxin + H2  (cytosol)

5. ethylnitronate:oxygen 2-oxidoreductase (nitrite-forming), EC 1.13.12.16
   O2 + FMNH2 + Ethylnitronate -> H2O + FMN + Acetaldehyde + Nitrite  (cytosol)

6. Ferrocytochrome-c:oxygen oxidoreductase, EC 1.7.2.1
   2 H+ + Nitrite + Cytochrome c2+ -> H2O + Cytochrome c3+ + NO  (cytosol)